A KEGG organism pathway
Organism: Helicobacter pylori BM012S (Prokaryotes > Bacteria > Campylobacterota > Helicobacter)
Genes are placed on KEGG's reference pathway by orthology. The organism may not use every step.

[Reaction sequence 1]
1. Phosphatidate => CDP-diacylglycerol. CTP + Phosphatidate <=> Diphosphate + CDP-diacylglycerol (R01799, EC 2.7.7.41). Catalysed by phosphatidate cytidylyltransferase: U064_0557.
2. CDP-diacylglycerol => Phosphatidylserine. CDP-diacylglycerol + L-Serine <=> CMP + Phosphatidylserine (R01800, EC 2.7.8.8). Catalysed by CDP-diacylglycerol---serine O-phosphatidyltransferase: U064_1281.
3. Phosphatidylserine => Phosphatidylethanolamine. Phosphatidylserine <=> Phosphatidylethanolamine + CO2 (R02055, EC 4.1.1.65). Catalysed by phosphatidylserine decarboxylase: U064_0065.

[Further reactions]
* 1,2-Diacyl-sn-glycerol => Phosphatidate. ATP + 1,2-Diacyl-sn-glycerol <=> ADP + Phosphatidate (R02240, EC 2.7.1.107). Catalysed by diacylglycerol kinase (ATP): U064_1008.
* Phosphatidylcholine => 1-Acyl-sn-glycero-3-phosphocholine. Phosphatidylcholine + H2O <=> 1-Acyl-sn-glycero-3-phosphocholine + Fatty acid (R01315, EC 3.1.1.4). Catalysed by phospholipase A1/A2: U064_0810.
* Phosphatidylcholine => 2-Acyl-sn-glycero-3-phosphocholine. Phosphatidylcholine + H2O <=> 2-Acyl-sn-glycero-3-phosphocholine + Fatty acid (R01316, EC 3.1.1.32). Catalysed by phospholipase A1/A2: U064_0810.
* sn-Glycerol 3-phosphate <=> Glycerone phosphate. sn-Glycerol 3-phosphate + NAD+ <=> Glycerone phosphate + NADH + H+ (R00842, EC 1.1.1.94). Catalysed by glycerol-3-phosphate dehydrogenase (NAD(P)+): U064_0713.
* 1-Acyl-sn-glycerol 3-phosphate => Phosphatidate. Phosphatidate + CoA <=> 1-Acyl-sn-glycerol 3-phosphate + Acyl-CoA (R02241, EC 2.3.1.51). Catalysed by 1-acyl-sn-glycerol-3-phosphate acyltransferase: U064_0261.
* sn-Glycerol 3-phosphate <=> Glycerone phosphate. sn-Glycerol 3-phosphate + NADP+ <=> Glycerone phosphate + NADPH + H+ (R00844, EC 1.1.1.94). Catalysed by glycerol-3-phosphate dehydrogenase (NAD(P)+): U064_0713.
* sn-Glycerol 3-phosphate => 1-Acyl-sn-glycerol 3-phosphate. Acyl phosphate + sn-Glycerol 3-phosphate <=> 1-Acyl-sn-glycerol 3-phosphate + Orthophosphate (R12241, EC 2.3.1.275). Catalysed by acyl phosphate:glycerol-3-phosphate acyltransferase: U064_1534.
* Phosphatidylserine => 2-Acyl-sn-glycero-3-phosphoserine. Phosphatidylserine + H2O <=> 2-Acyl-sn-glycero-3-phosphoserine + Fatty acid (R04034, EC 3.1.1.32). Catalysed by phospholipase A1/A2: U064_0810.
* Phosphatidylethanolamine => 1-Acyl-sn-glycero-3-phosphoethanolamine. Phosphatidylethanolamine + H2O <=> 1-Acyl-sn-glycero-3-phosphoethanolamine + Fatty acid (R02053, EC 3.1.1.4). Catalysed by phospholipase A1/A2: U064_0810.
* Phosphatidylethanolamine => 2-Acyl-sn-glycero-3-phosphoethanolamine. Phosphatidylethanolamine + H2O <=> 2-Acyl-sn-glycero-3-phosphoethanolamine + Fatty acid (R02054, EC 3.1.1.32). Catalysed by phospholipase A1/A2: U064_0810.
* CDP-diacylglycerol => Phosphatidate. CDP-diacylglycerol + H2O <=> CMP + Phosphatidate (R01797, EC 3.6.1.26). Catalysed by CDP-diacylglycerol pyrophosphatase: U064_1178.
* CDP-diacylglycerol => Phosphatidylglycerophosphate. CDP-diacylglycerol + sn-Glycerol 3-phosphate <=> CMP + Phosphatidylglycerophosphate (R01801, EC 2.7.8.5). Catalysed by CDP-diacylglycerol---glycerol-3-phosphate 3-phosphatidyltransferase: U064_1225.
* Phosphatidylglycerophosphate => Phosphatidylglycerol. Phosphatidylglycerophosphate + H2O <=> Phosphatidylglycerol + Orthophosphate (R02029, EC 3.1.3.27). Catalysed by phosphatidylglycerophosphatase A: U064_1045.

Name of this pathway: Glycerophospholipid metabolism - Helicobacter pylori BM012S
KEGG pathway hez00564
Class: Metabolism > Lipid metabolism

[Modules complete in this genome]
* Phosphatidylethanolamine (PE) biosynthesis, PA => PS => PE (M00093)
